Glycine, serine, alanine, and threonine metabolism in Streptococcus mitis SK616
Subsystem of AGORA2 Streptococcus mitis SK616, a genome-scale metabolic model of Streptococcus mitis SK616, version 2.01. It holds 13 reactions and 15 genes.

1. aspartate kinase, irreversible
   L-aspartate + ATP => 4-Phospho-L-aspartate + ADP  (cytosol)
   Genes: 1095735.3.715.peg

2. aspartate-semialdehyde dehydrogenase, EC 1.2.1.11
   L-Aspartate 4-semialdehyde + NADP+ + phosphate <=> 4-Phospho-L-aspartate + H+ + NADPH  (cytosol)
   Genes: 1095735.3.1529_2.peg

3. choline dehydrogenase, EC 1.1.1.-, 1.1.1.1
   Choline + NAD+ => betaine aldehyde + H+ + NADH  (cytosol)
   Genes: HMPREF1045_RS09680 or HMPREF1045_RS08460 or HMPREF1045_RS04940

4. glycine cleavage complex, EC 2.1.2.10
   S-Aminomethyldihydrolipoylprotein + 5,6,7,8-Tetrahydrofolate => Dihydrolipolprotein + 5,10-Methylenetetrahydrofolate + Ammonium  (cytosol)
   Genes: HMPREF1045_RS05785 or WP_000717486.1

5. Glycine Hydroxymethyltransferase, Reversible, EC 2.1.2.1
   L-serine + 5,6,7,8-Tetrahydrofolate <=> Glycine + H2O + 5,10-Methylenetetrahydrofolate  (cytosol)
   Genes: 1095735.3.1519.peg

6. glycine C-acetyltransferase, EC 2.3.1.29
   Acetyl-CoA + Glycine <=> L-2-amino-3-oxobutanoic acid + CoA  (cytosol)
   Genes: 1095735.3.1168_4.peg

7. homoserine dehydrogenase (NADH), EC 1.1.1.3
   L-homoserine + NAD+ <=> L-Aspartate 4-semialdehyde + H+ + NADH  (cytosol)
   Genes: 1095735.3.925.peg

8. homoserine dehydrogenase (NADPH), EC 1.1.1.3
   L-homoserine + NADP+ <=> L-Aspartate 4-semialdehyde + H+ + NADPH  (cytosol)
   Genes: 1095735.3.925.peg

9. homoserine kinase, EC 2.7.1.39
   ATP + L-homoserine => ADP + H+ + O-phosphonato-L-homoserine(2-)  (cytosol)
   Genes: 1095735.3.924_6.peg

10. Threonine Synthase, EC 4.2.3.1
   H2O + O-phosphonato-L-homoserine(2-) => phosphate + L-threonine  (cytosol)
   Genes: 1095735.3.1155.peg

11. L-Threonine Deaminase, EC 4.3.1.19
   L-threonine => 2-Oxobutanoate + Ammonium  (cytosol)
   Genes: 1095735.3.1561_1.peg

12. 3-Phospho-D-glycerateNAD+ 2-oxidoreductase, EC 1.1.1.95
   3-Phospho-D-glycerate + NAD+ <=> 3-phosphonatooxypyruvate(3-) + H+ + NADH  (cytosol)
   Genes: 1095735.3.1427.peg

13. Phosphoserine Phosphatase (L-Serine), EC 3.1.3.3
   H2O + O-Phospho-L-serine => phosphate + L-serine  (cytosol)
   Genes: 1095735.3.509_4.peg